One subsystem of GCF_022693625.1 (pascalaldo/bigg_models_data), a genome-scale metabolic model of an organism or community that the file does not name: 7 reactions and 7 genes.
The model file names no subsystems; reactions are grouped by the subsystem or pathway that their identifiers have in BiGG, VMH, KEGG or MetaCyc, so a group may be only a fragment of its pathway.

- D-Alanyl-D-alanine + H2O => 2 D-Alanine in the extracellular space. D alanyl aminopeptidase (EC 3.4.13.22), encoded by CLOINNGCF_022693625_17930. Rhea 20661, 20662; KEGG R07651; MetaNetX MNXR95675.
- L-Glutamine + 5-[(5-phospho-1-deoxyribulos-1-ylamino)methylideneamino]-1-(5-phosphoribosyl)imidazole-4-carboxamide => 5-Amino-1-(5-Phospho-D-ribosyl)imidazole-4-carboxamide + D-erythro-1-(Imidazol-4-yl)glycerol 3-phosphate + L-Glutamate + H+ in the cytosol. Imidazole glycerol 3 phosphate synthase (EC 2.4.2.-, 4.1.3.-), encoded by CLOINNGCF_022693625_04100. Rhea 24793, 24794; KEGG R04558; MetaNetX MNXR100811.
- D-erythro-1-(Imidazol-4-yl)glycerol 3-phosphate => H2O + 3-(Imidazol-4-yl)-2-oxopropyl phosphate in the cytosol. Imidazoleglycerol phosphate dehydratase (EC 4.2.1.19), encoded by CLOINNGCF_022693625_04085. Rhea 11040, 11041; KEGG R03457; MetaNetX MNXR100813.
- L-Glutamate + 3-(Imidazol-4-yl)-2-oxopropyl phosphate <=> 2-Oxoglutarate + L-Histidinol phosphate in the cytosol. Histidinol phosphate transaminase (EC 2.6.1.9), encoded by CLOINNGCF_022693625_04090. Rhea 23744, 23745; KEGG R03243; MetaNetX MNXR95852.
- Carbamoyl phosphate + L Ornithine <=> L-Citrulline + H+ + Phosphate in the cytosol. Ornithine carbamoyltransferase (EC 2.1.3.3), encoded by CLOINNGCF_022693625_13895. Rhea 19513, 19514; KEGG R01398; MetaNetX MNXR102137.
- L Methionine S oxide + Reduced thioredoxin => H2O + L-Methionine + Oxidized thioredoxin in the cytosol. L methionine S oxide reductase  trdrd (EC 1.8.4.13, 1.8.4.14), encoded by CLOINNGCF_022693625_00185 or CLOINNGCF_022693625_18635. KEGG R02025; MetaNetX MNXR101484.
- Hydrogen peroxide + L-Methionine => H2O + L Methionine S oxide in the cytosol. L methionine S oxide reductase  H2O2, encoded by CLOINNGCF_022693625_18635. MetaNetX MNXR101479.

Subsystem: Amino acids and related molecules